Cardiolipin Biosynthesis CL(8:0/10:0/15:0/23:0) (SMP0667180)

Organism: Rattus norvegicus
Category: Metabolite Pathway / Metabolic
Propagated by homology from SMP0226279

Summary:
Cardiolipin (CL) is an important component of the inner mitochondrial membrane where it constitutes about 20% of the total lipid composition. It is essential for the optimal function of numerous enzymes that are involved in mitochondrial energy metabolism (Wikipedia). Cardiolipin biosynthesis occurs mainly in the mitochondria, but there also exists an alternative synthesis route for CDP-diacylglycerol that takes place in the endoplasmic reticulum. This second route may supplement this pathway. All membrane-localized enzymes are coloured dark green in the image. First, dihydroxyacetone phosphate (or glycerone phosphate) from glycolysis is used by the cytosolic enzyme glycerol-3-phosphate dehydrogenase [NAD(+)] to synthesize sn-glycerol 3-phosphate. Second, the mitochondrial outer membrane enzyme glycerol-3-phosphate acyltransferase esterifies an acyl-group to the sn-1 position of sn-glycerol 3-phosphate to form 1-acyl-sn-glycerol 3-phosphate (lysophosphatidic acid or LPA). Third, the enzyme 1-acyl-sn-glycerol-3-phosphate acyltransferase converts LPA into phosphatidic acid (PA or 1,2-diacyl-sn-glycerol 3-phosphate) by esterifying an acyl-group to the sn-2 position of the glycerol backbone. PA is then transferred to the inner mitochondrial membrane to continue cardiolipin synthesis. Fourth, magnesium-dependent phosphatidate cytidylyltransferase catalyzes the conversion of PA into CDP-diacylglycerol. Fifth, CDP-diacylglycerol--glycerol-3-phosphate 3-phosphatidyltransferase synthesizes phosphatidylglycerophosphate (PGP). Sixth, phosphatidylglycerophosphatase and protein-tyrosine phosphatase dephosphorylates PGP to form phosphatidylglycerol (PG). Last, cardiolipin synthase catalyzes the synthesis of cardiolipin by transferring a phosphatidyl group from a second CDP-diacylglycerol to PG. It requires a divalent metal cation cofactor.

References:
PMID 15057822, PMID 22673903, PMID 15489334, PMID 15632090